One subsystem of NT5023 (franciscozorrilla/melanie_screen_GEMs), a genome-scale metabolic model of an organism or community that the file does not name: 4 reactions.
The model file names no subsystems; reactions are grouped by the subsystem or pathway that their identifiers have in BiGG, VMH, KEGG or MetaCyc, so a group may be only a fragment of its pathway.

reaction | equation | compartment | EC | gene rule | PMID
Benzoylsuccinyl-CoA thiolase | CoA + 4 H+ + O-Succinylbenzoyl-CoA ⇌ Succinyl-CoA + Benzoyl-CoA | cytosol | - | - | -
Succinyl:benzoate CoA transferase | 4 H+ + Succinyl-CoA + Benzoate ⇌ Succinate + Benzoyl-CoA | cytosol | - | - | -
Succinyl:4-hydroxybenzoate CoA transferase | 4-Hydroxybenzoate + Succinyl-CoA ⇌ Succinate + 4 hydroxybenoyl CoA | cytosol | - | - | -
4-hydroxybenzoylCoA reducatse | 6 H+ + 4 hydroxybenoyl CoA + Ferredoxin (reduced form 4:2) → H2O + Benzoyl-CoA + Ferredoxin (oxidized form 4:2) | cytosol | - | - | -

Subsystem: Aromatic Compound degradation